One subsystem of AGORA2 Salmonella enterica subsp enterica serovar Enteritidis str 58 6482, a genome-scale metabolic model of Salmonella enterica subsp enterica serovar Enteritidis str 58 6482, version 2.01: 29 reactions and 30 genes.

1. 5-dehydro-D-gluconate reductase, EC 1.1.1.69
   5-Dehydro-D-gluconate + H+ + NADPH <-> D-gluconate + NADP+  (cytosol)
   Genes: SEEE6482_RS41490 or SEEE6482_RS42765
   MetaNetX MNXR7181

2. gluconokinase, EC 2.7.1.12
   ATP + D-gluconate -> 6-Phospho-D-gluconate + ADP + H+  (cytosol)
   Genes: SEEE6482_RS31665 or SEEE6482_RS42775
   Rhea 19436; KEGG R01737; MetaNetX MNXR100390

3. 6-phosphogluconate dehydratase, EC 4.2.1.12
   6-Phospho-D-gluconate -> 2-Dehydro-3-deoxy-D-gluconate 6-phosphate + H2O  (cytosol)
   Genes: 1116476.3.970_2.peg
   MetaNetX MNXR1874

4. 2-dehydro-3-deoxy-phosphogluconate aldolase, EC 4.1.2.14
   2-Dehydro-3-deoxy-D-gluconate 6-phosphate -> Glyceraldehyde 3-phosphate + Pyruvate  (cytosol)

5. Transaldolase, EC 2.2.1.2
   Glyceraldehyde 3-phosphate + Sedoheptulose 7-phosphate <-> D-Erythrose 4-phosphate + D-Fructose 6-phosphate  (cytosol)
   Genes: 1116476.3.178_41.peg or 1116476.3.3524_41.peg
   KEGG R01827; MetaNetX MNXR104715

6. Sedoheptulose 1,7-bisphosphate D-glyceraldehyde-3-phosphate-lyase, EC 4.1.2.13
   Sedoheptulose 1,7-bisphosphate <-> Dihydroxyacetone phosphate + D-Erythrose 4-phosphate  (cytosol)
   Genes: SEEE6482_RS36540 or SEEE6482_RS38675
   MetaNetX MNXR2186

7. Transketolase, EC 2.2.1.1
   D-Erythrose 4-phosphate + D-xylulose 5-phosphate(2-) <-> D-Fructose 6-phosphate + Glyceraldehyde 3-phosphate  (cytosol)
   Genes: 1116476.3.179_42.peg or 1116476.3.2619_42.peg or 1116476.3.392_43.peg or 1116476.3.393_44.peg
   KEGG R01830; MetaNetX MNXR104869

8. Transketolase, EC 2.2.1.1
   alpha-D-Ribose 5-phosphate + D-xylulose 5-phosphate(2-) <-> Glyceraldehyde 3-phosphate + Sedoheptulose 7-phosphate  (cytosol)
   Genes: 1116476.3.179_42.peg or 1116476.3.2619_42.peg or 1116476.3.392_43.peg or 1116476.3.393_44.peg
   MetaNetX MNXR104868

9. ATPSedoheptulose 7-phosphate 1-phosphotransferase, EC 2.7.1.11
   ATP + Sedoheptulose 7-phosphate -> ADP + H+ + Sedoheptulose 1,7-bisphosphate  (cytosol)
   Genes: SEEE6482_RS33300
   MetaNetX MNXR4174

10. Phosphogluconate Dehydrogenase, EC 1.1.1.351, 1.1.1.44
   6-Phospho-D-gluconate + NADP+ -> CO2 + NADPH + D-ribulose 5-phosphate(2-)  (cytosol)
   Genes: 1116476.3.3178_18.peg
   Rhea 10119; KEGG R01528; MetaNetX MNXR100389

11. Ribulose 5-Phosphate 3-Epimerase, EC 5.1.3.1
   D-ribulose 5-phosphate(2-) <-> D-xylulose 5-phosphate(2-)  (cytosol)
   Genes: SEEE6482_RS31395 or SEEE6482_RS33380
   KEGG R01529; MetaNetX MNXR104083

12. Ribose-5-Phosphate Isomerase, EC 5.3.1.6
   alpha-D-Ribose 5-phosphate <-> D-ribulose 5-phosphate(2-)  (cytosol)
   Genes: SEEE6482_RS36515
   MetaNetX MNXR104084

13. Deoxyribokinase, EC 2.7.1.15
   ATP + 2-deoxy-D-ribose -> 2-deoxy-D-ribose 5-phosphate(2-) + ADP + H+  (cytosol)
   Genes: SEEE6482_RS39770 or SEEE6482_RS32850
   Rhea 30874; KEGG R02750; MetaNetX MNXR97781

14. Deoxyribose-Phosphate Aldolase, EC 4.1.2.4
   2-deoxy-D-ribose 5-phosphate(2-) -> Acetaldehyde + Glyceraldehyde 3-phosphate  (cytosol)
   Rhea 12824; KEGG R01066; MetaNetX MNXR97787

15. 2-Deoxy-D-Ribose 1-Phosphate 1, 5-Phosphomutase Ec:5.4.2.7
   2-Deoxy-D-ribose 1-phosphate <-> 2-deoxy-D-ribose 5-phosphate(2-)  (cytosol)
   Genes: SEEE6482_RS40390
   MetaNetX MNXR4396

16. beta-D-Glucose-6-phosphateNADP+ 1-oxoreductase, EC 1.1.1.49
   beta-D-glucose 6-phosphate + NADP+ <-> 6-phospho-D-glucono-1,5-lactone + H+ + NADPH  (cytosol)
   Genes: 1116476.3.969_46.peg
   MetaNetX MNXR2456

17. 6-Phosphogluconolactonase, EC 3.1.1.31
   6-phospho-D-glucono-1,5-lactone + H2O -> 6-Phospho-D-gluconate + H+  (cytosol)
   Genes: 1116476.3.4252_32.peg
   Rhea 12559; KEGG R02035; MetaNetX MNXR102539

18. glucose 6-phosphate dehydrogenase
   D-Glucose 6-phosphate + NADP+ -> 6-phospho-D-glucono-1,5-lactone + H+ + NADPH  (cytosol)
   Genes: 1116476.3.969_46.peg

19. Glucose dehydrogenase (ubiquinone-8 as acceptor), periplasmatic
   D-glucose [periplasm] + H2O [periplasm] + Ubiquinone-8 [cytosol] -> D-gluconate [periplasm] + H+ [periplasm] + Ubiquinol-8 [cytosol]

20. beta-D-Glucose:quinone 1-oxoreductase (menaquinone)
   beta D-glucose + Menaquinone 8 <-> Gluconolactone + Menaquinol 8  (cytosol)
   Genes: 1116476.3.2124_17.peg or 1116476.3.4166_17.peg

21. beta-D-Glucose:quinone 1-oxoreductase (ubiquinone), irreversible
   beta D-glucose + Ubiquinone-8 -> Gluconolactone + Ubiquinol-8  (cytosol)
   Genes: 1116476.3.2124_17.peg or 1116476.3.4166_17.peg

22. L-idonate 5-dehydrogenase, EC 1.1.1.264
   5-Dehydro-D-gluconate + H+ + NADH <-> L-Idonate + NAD+  (cytosol)
   Genes: SEEE6482_RS42770 or SEEE6482_RS41480
   MetaNetX MNXR21918

23. L-indonate 5-dehydrogenase (NADP), EC 1.1.1.264
   5-Dehydro-D-gluconate + H+ + NADPH -> L-Idonate + NADP+  (cytosol)
   Genes: SEEE6482_RS42770 or SEEE6482_RS41480
   MetaNetX MNXR6719

24. Phosphopentomutase, EC 5.4.2.-, 5.4.2.2, 5.4.2.7
   alpha-D-Ribose 1-phosphate <-> alpha-D-Ribose 5-phosphate  (cytosol)
   Genes: SEEE6482_RS40390
   MetaNetX MNXR103115

25. Phosphoribosylpyrophosphate Synthetase, EC 2.7.6.1
   ATP + alpha-D-Ribose 5-phosphate <-> AMP + H+ + 5-Phospho-alpha-D-ribose 1-diphosphate  (cytosol)
   Genes: SEEE6482_RS29735
   MetaNetX MNXR103215

26. Ribokinase, EC 2.7.1.15
   ATP + D-ribose -> ADP + H+ + alpha-D-Ribose 5-phosphate  (cytosol)
   Genes: SEEE6482_RS39770 or SEEE6482_RS32850
   MetaNetX MNXR103431

27. D-Ribulokinase, EC 2.7.1.47
   ATP + D-ribulose -> ADP + H+ + D-ribulose 5-phosphate(2-)  (cytosol)
   Genes: SEEE6482_RS34680

28. L-ribulokinase (L-ribulose), EC 2.7.1.16
   ATP + L-Ribulose -> ADP + H+ + L-Ribulose 5-phosphate  (cytosol)
   Genes: SEEE6482_RS34680
   MetaNetX MNXR5448

29. Xylulokinase, EC 2.7.1.17
   ATP + D-xylulose -> ADP + H+ + D-xylulose 5-phosphate(2-)  (cytosol)
   Genes: SEEE6482_RS32245
   KEGG R01639; MetaNetX MNXR105255

Genes: SEEE6482_RS41490, SEEE6482_RS42765, SEEE6482_RS39770, SEEE6482_RS32850, 1116476.3.970_2.peg, SEEE6482_RS36540, SEEE6482_RS38675, 1116476.3.969_46.peg, 1116476.3.3178_18.peg, SEEE6482_RS31665, SEEE6482_RS42775, 1116476.3.2124_17.peg, 1116476.3.4166_17.peg, SEEE6482_RS42770, SEEE6482_RS41480, SEEE6482_RS33300, 1116476.3.4252_32.peg, SEEE6482_RS40390, SEEE6482_RS29735, SEEE6482_RS34680, SEEE6482_RS31395, SEEE6482_RS33380, SEEE6482_RS36515, 1116476.3.178_41.peg, 1116476.3.3524_41.peg, 1116476.3.179_42.peg, 1116476.3.2619_42.peg, 1116476.3.392_43.peg, 1116476.3.393_44.peg, SEEE6482_RS32245

Subsystem: Pentose phosphate pathway